Organism: Bordetella avium 197N
Category: Metabolite Pathway / Metabolic
Propagated by homology from SMP0653493

## Summary
The metabolism of 1-Acyl-sn-glycero-3-phosphoethanolamine compounds represents a tightly coordinated sequence of biosynthetic and degradative processes that connect lipid metabolism with central carbon pathways such as glycolysis. The pathway typically begins with the formation of glycerol 3-phosphate, generated through the NADPH-dependent reduction of dihydroxyacetone phosphate (DHAP) by glycerol-3-phosphate dehydrogenase, linking the lipid pathway to glycolytic intermediates. This glycerol 3-phosphate then serves as a foundational scaffold for phospholipid biosynthesis. In the first acylation step, glycerol-3-phosphate acyltransferase transfers an acyl group from a corresponding acyl-CoA (such as lauroyl-, myristoyl-, or palmitoyl-CoA) to the sn-1 position, producing a lysophosphatidic acid (LysoPA) species. A second acyl chain, typically unsaturated, is added at the sn-2 position by 1-acylglycerol-3-phosphate O-acyltransferase, forming a fully acylated phosphatidic acid (PA). This PA is then activated by CDP-diglyceride synthetase using cytidine triphosphate (CTP) to yield CDP-diacylglycerol (CDP-DG), a key intermediate in the biosynthesis of phospholipids. Through the action of phosphatidylserine synthase, L-serine is incorporated to form phosphatidylserine (PS), which is subsequently decarboxylated by phosphatidylserine decarboxylase to produce phosphatidylethanolamine (PE). This PE can then undergo N-acylation of its ethanolamine headgroup, catalyzed by phospholipase A1, which transfers an additional acyl group (often saturated) from an acyl-CoA to form 1-Acyl-sn-glycero-3-phosphoethanolamine (N-acyl-PE). At this point, the N-acyl-PE molecule may function as a membrane-associated signaling or structural lipid. However, it can also be routed back into central metabolism. Glycerophosphoryl diester phosphodiesterase hydrolyzes the compound to yield 1-acyl-sn-glycerol 3-phosphate, ethanolamine, and a proton. The liberated ethanolamine is further catabolized by ethanolamine ammonia-lyase, which converts it into acetaldehyde and ammonia. Acetaldehyde is then oxidized by acetaldehyde dehydrogenase in the presence of NAD⁺ and Coenzyme A to form acetyl-CoA, a core metabolic intermediate that feeds directly into the TCA cycle or glycolysis via the acetyl-CoA.

Pathway: 1-Acyl-sn-glycero-3-phosphoglycerol (N-C12:0) metabolism (SMP0703810)